Pathway: Proteasome - Mycobacterium avium subsp. avium
KEGG pathway mavm03050
Organism: Mycobacterium avium subsp. avium (Prokaryotes > Bacteria > Actinomycetota > Mycobacterium)
Derived from the reference map by orthology, which does not show that the pathway is active here.
Only part of this genome's gene assignments is listed here.
Class: Genetic Information Processing > Folding, sorting and degradation

The proteasome is a protein-destroying apparatus involved in many essential cellular functions, such as regulation of cell cycle, cell differentiation, signal transduction pathways, antigen processing for appropriate immune responses, stress signaling, inflammatory responses, and apoptosis. It is capable of degrading a variety of cellular proteins in a rapid and timely fashion and most substrate proteins are modified by ubiquitin before their degradation by the proteasome. The proteasome is a large protein complex consisting of a proteolytic core called the 20S particle and ancillary factors that regulate its activity in various ways. The most common form is the 26S proteasome containing one 20S core particle and two 19S regulatory particles that enable the proteasome to degrade ubiquitinated proteins by an ATP-dependent mechanism. Another form is the immunoproteasome containing two 11S regulatory particles, PA28 alpha and PA28 beta, which are induced by interferon gamma under the conditions of intensified immune response. Other regulatory particles include PA28 gamma and PA200. Although PA28 gamma also belongs to a family of activators of the 20S proteasome, it is localized within the nucleus and forms a homoheptamer. PA28 gamma has been implicated in the regulation of cell cycle progression and apoptosis. PA200 has been identified as a large nuclear protein that stimulates proteasomal hydrolysis of peptides.

## Genes
* prcA (MAA44156_01819): proteasome alpha subunit [K03432; EC 3.4.25.1]
* prcB (MAA44156_01820): proteasome beta subunit [K03433; EC 3.4.25.1]
* mpa (MAA44156_01824): proteasome-associated ATPase [K13527]
